# Metabolic pathways - Fragaria vesca (woodland strawberry) (part 5 of 12)
KEGG pathway fve01100
Organism: Fragaria vesca (woodland strawberry) (Eukaryotes > Plants > Eudicots > Rose family)
Projected from a reference pathway through KEGG orthologs, so not all of it need apply to this organism.

Fatty acid biosynthesis, initiation (module M00082, complete in this genome)
Alternative to steps 3-4: Acetyl-CoA + Malonyl-[acyl-carrier protein] <=> Acetoacetyl-[acp]. Acetyl-CoA + Malonyl-[acyl-carrier protein] <=> Acetoacetyl-[acp] + CoA + CO2 (R10707, EC 2.3.1.180). Catalysed by 3-oxoacyl-[acyl-carrier-protein] synthase III: 101314370.

Triacylglycerol biosynthesis (module M00089, complete in this genome)
(1) sn-Glycerol 3-phosphate <=> 1-Acyl-sn-glycerol 3-phosphate. sn-Glycerol 3-phosphate + Acyl-CoA <=> 1-Acyl-sn-glycerol 3-phosphate + CoA (R00851, EC 2.3.1.15). Catalysed by glycerol-3-phosphate O-acyltransferase: 101296105; glycerol-3-phosphate O-acyltransferase 3/4: 101295577, 101311198; glycerol-3-phosphate acyltransferase: 101290876, 101291832, 101292461, 101297770, 101302696, 101307029.
(2) 1-Acyl-sn-glycerol 3-phosphate <=> Phosphatidate. Phosphatidate + CoA <=> 1-Acyl-sn-glycerol 3-phosphate + Acyl-CoA (R02241, EC 2.3.1.51). Catalysed by 1-acyl-sn-glycerol-3-phosphate acyltransferase: 101314979; lysocardiolipin and lysophospholipid acyltransferase: 101305705, 101312320; lysophospholipid acyltransferase: 101315337; lysophosphatidic acid acyltransferase / lysophosphatidylinositol acyltransferase: 101305097, 101305217, 101311593; TAG lipase / steryl ester hydrolase / phospholipase A2 / LPA acyltransferase: 101298727.
(3) Phosphatidate <=> 1,2-Diacyl-sn-glycerol. Phosphatidate + H2O <=> 1,2-Diacyl-sn-glycerol + Orthophosphate (R02239, EC 3.1.3.4). Catalysed by phosphatidate phosphatase LPIN: 101291310, 101313132.
(4) 1,2-Diacyl-sn-glycerol <=> Triacylglycerol. Triacylglycerol + CoA <=> 1,2-Diacyl-sn-glycerol + Acyl-CoA (R02251, EC 2.3.1.20). Catalysed by diacylglycerol O-acyltransferase 1: 101304125; diacylglycerol O-acyltransferase 2, plant: 101313050; diacylglycerol O-acyltransferase 3, plant: 101305747; diacylglycerol/phytol O-acyltransferase: 101292687, 101294928, 101298729, 101313423.

Lipoic acid biosynthesis, plants and bacteria, octanoyl-ACP => dihydrolipoyl-E2/H (module M00881, complete in this genome)
(1) Octanoyl-[acp] <=> [Lipoyl-carrier protein E2]-N6-octanoyl-L-lysine. Octanoyl-[acp] + Lipoyl-carrier protein E2 <=> [Lipoyl-carrier protein E2]-N6-octanoyl-L-lysine + Acyl-carrier protein (R12427, EC 2.3.1.181). Catalysed by lipoyl(octanoyl) transferase: 101290715.
(2) [Lipoyl-carrier protein E2]-N6-octanoyl-L-lysine <=> Enzyme N6-(dihydrolipoyl)lysine. [Lipoyl-carrier protein E2]-N6-octanoyl-L-lysine + [Fe-S] cluster scaffold protein carrying a [4Fe-4S]2+ cluster + 2 S-Adenosyl-L-methionine + 2 Reduced [2Fe-2S] ferredoxin + 8 H+ <=> Enzyme N6-(dihydrolipoyl)lysine + [Fe-S] cluster scaffold protein + 2 Hydrogen sulfide + 4 Fe2+ + 2 L-Methionine + 2 5'-Deoxyadenosine + 2 Oxidized [2Fe-2S] ferredoxin (R12423, EC 2.8.1.8). Catalysed by lipoyl synthase: 101303353, 101314461.
(3) From the substrate of step 1: Octanoyl-[acp] <=> [Glycine cleavage system H]-N6-octanoyl-L-lysine. Octanoyl-[acp] + Glycine cleavage system H <=> [Glycine cleavage system H]-N6-octanoyl-L-lysine + Acyl-carrier protein (R12428, EC 2.3.1.181). Catalysed by lipoyl(octanoyl) transferase: 101290715; lipoyl(octanoyl) transferase 2: 101302417.
(4) [Glycine cleavage system H]-N6-octanoyl-L-lysine <=> Dihydrolipoylprotein. [Glycine cleavage system H]-N6-octanoyl-L-lysine + [Fe-S] cluster scaffold protein carrying a [4Fe-4S]2+ cluster + 2 S-Adenosyl-L-methionine + 2 Reduced [2Fe-2S] ferredoxin + 8 H+ <=> Dihydrolipoylprotein + [Fe-S] cluster scaffold protein + 2 Hydrogen sulfide + 4 Fe2+ + 2 L-Methionine + 2 5'-Deoxyadenosine + 2 Oxidized [2Fe-2S] ferredoxin (R12424, EC 2.8.1.8). Catalysed by lipoyl synthase: 101303353, 101314461.

UDP-GlcNAc biosynthesis, eukaryotes, Fru-6P => UDP-GlcNAc (module M00892, complete in this genome)
(1) D-Fructose 6-phosphate <=> D-Glucosamine 6-phosphate. L-Glutamine + D-Fructose 6-phosphate <=> L-Glutamate + D-Glucosamine 6-phosphate (R00768, EC 2.6.1.16). Catalysed by glutamine---fructose-6-phosphate transaminase (isomerizing): 101291541.
(2) D-Glucosamine 6-phosphate <=> N-Acetyl-D-glucosamine 6-phosphate. Acetyl-CoA + D-Glucosamine 6-phosphate <=> CoA + N-Acetyl-D-glucosamine 6-phosphate (R02058, EC 2.3.1.4). Catalysed by glucosamine-phosphate N-acetyltransferase: 101293606.
(3) N-Acetyl-D-glucosamine 6-phosphate <=> N-Acetyl-alpha-D-glucosamine 1-phosphate (R08193, EC 5.4.2.3). Catalysed by phosphoacetylglucosamine mutase: 101295338.
(4) N-Acetyl-alpha-D-glucosamine 1-phosphate <=> UDP-N-acetyl-alpha-D-glucosamine. UTP + N-Acetyl-alpha-D-glucosamine 1-phosphate <=> Diphosphate + UDP-N-acetyl-alpha-D-glucosamine (R00416, EC 2.7.7.23). Catalysed by UDP-N-acetylglucosamine/UDP-N-acetylgalactosamine diphosphorylase: 101295983.

Phenylalanine biosynthesis, chorismate => arogenate => phenylalanine (module M00910, complete in this genome)
(1) Chorismate <=> Prephenate (R01715, EC 5.4.99.5). Catalysed by chorismate mutase: 101296095, 101298195, 101305282.
(2) Prephenate <=> L-Arogenate. Oxaloacetate + L-Arogenate <=> L-Aspartate + Prephenate (R01731, EC 2.6.1.78). Catalysed by bifunctional aspartate aminotransferase and glutamate/aspartate-prephenate aminotransferase: 101298618. Alternatively: L-Arogenate + 2-Oxoglutarate <=> Prephenate + L-Glutamate (R07276, EC 2.6.1.79). Catalysed by bifunctional aspartate aminotransferase and glutamate/aspartate-prephenate aminotransferase: 101298618.
(3) L-Arogenate <=> L-Phenylalanine. L-Arogenate <=> L-Phenylalanine + H2O + CO2 (R00691, EC 4.2.1.51, 4.2.1.91). Catalysed by arogenate/prephenate dehydratase: 101295397, 101299360, 101304171.

Proline metabolism (module M00972, complete in this genome)
(1) L-Ornithine <=> L-Glutamate 5-semialdehyde. L-Ornithine + 2-Oxoglutarate <=> L-Glutamate 5-semialdehyde + L-Glutamate (R00667, EC 2.6.1.13). Catalysed by ornithine--oxo-acid transaminase: 101312030.
(2) L-Glutamate 5-semialdehyde <=> (S)-1-Pyrroline-5-carboxylate. L-Glutamate 5-semialdehyde <=> (S)-1-Pyrroline-5-carboxylate + H2O (R03314). Non-enzymatic.
(3) (S)-1-Pyrroline-5-carboxylate <=> L-Proline. L-Proline + NAD+ <=> (S)-1-Pyrroline-5-carboxylate + NADH + H+ (R01248, EC 1.5.1.2). Catalysed by pyrroline-5-carboxylate reductase: 101295638. Alternatively: L-Proline + NADP+ <=> (S)-1-Pyrroline-5-carboxylate + NADPH + H+ (R01251, EC 1.5.1.2). Catalysed by pyrroline-5-carboxylate reductase: 101295638.
(4) L-Proline <=> (S)-1-Pyrroline-5-carboxylate. L-Proline + Quinone <=> (S)-1-Pyrroline-5-carboxylate + Hydroquinone (R01253, EC 1.5.5.2). Catalysed by proline dehydrogenase: 101300079.

Thiamine salvage pathway, HMP/HET => TMP (module M00899, complete in this genome)
(1) 5-(2-Hydroxyethyl)-4-methylthiazole <=> 4-Methyl-5-(2-phosphooxyethyl)thiazole. ATP + 5-(2-Hydroxyethyl)-4-methylthiazole <=> ADP + 4-Methyl-5-(2-phosphooxyethyl)thiazole (R04448, EC 2.7.1.50). Catalysed by hydroxyethylthiazole kinase: 101311282.
(2) New starting compound: 4-Amino-5-hydroxymethyl-2-methylpyrimidine <=> 4-Amino-2-methyl-5-(phosphooxymethyl)pyrimidine. ATP + 4-Amino-5-hydroxymethyl-2-methylpyrimidine <=> ADP + 4-Amino-2-methyl-5-(phosphooxymethyl)pyrimidine (R03471, EC 2.7.1.49). Catalysed by hydroxymethylpyrimidine kinase / phosphomethylpyrimidine kinase / thiamine-phosphate diphosphorylase: 101301972.
(3) 4-Amino-2-methyl-5-(phosphooxymethyl)pyrimidine <=> 4-Amino-5-hydroxymethyl-2-methylpyrimidine diphosphate. Reaction R04509 (101301972), as in step 4 of module M00897.
(4) 4-Amino-5-hydroxymethyl-2-methylpyrimidine diphosphate + 4-Methyl-5-(2-phosphooxyethyl)thiazole <=> Thiamin monophosphate. 4-Amino-5-hydroxymethyl-2-methylpyrimidine diphosphate + 4-Methyl-5-(2-phosphooxyethyl)thiazole <=> Diphosphate + Thiamin monophosphate (R03223, EC 2.5.1.3). Catalysed by hydroxymethylpyrimidine kinase / phosphomethylpyrimidine kinase / thiamine-phosphate diphosphorylase: 101301972.

Lutein biosynthesis, plants, lycopene => lutein (module M01040, complete in this genome)
(1) Lycopene <=> delta-Carotene (R06963, EC 5.5.1.18). Catalysed by lycopene epsilon-cyclase: 101304999.
(2) delta-Carotene <=> alpha-Carotene (R06962, EC 5.5.1.19). Catalysed by lycopene beta-cyclase: 101295928.
(3) alpha-Carotene <=> Zeinoxanthin. alpha-Carotene + 2 Reduced ferredoxin + H+ + Oxygen <=> Zeinoxanthin + 2 Oxidized ferredoxin + H2O (R07530, EC 1.14.15.24, 1.14.-.-). Catalysed by beta-carotene 3-hydroxylase: 101291246, 101308227; beta-ring hydroxylase: 101306058.
(4) Zeinoxanthin <=> Lutein. Zeinoxanthin + [Reduced NADPH---hemoprotein reductase] + Oxygen <=> Lutein + [Oxidized NADPH---hemoprotein reductase] + H2O (R07531, EC 1.14.14.158). Catalysed by carotenoid epsilon hydroxylase: 101308016.

Xanthophyll cycle (module M01046, complete in this genome)
(1) Violaxanthin <=> Antheraxanthin. Violaxanthin + Ascorbate <=> Antheraxanthin + Dehydroascorbate + H2O (R07178, EC 1.23.5.1). Catalysed by violaxanthin de-epoxidase: 101303237.
(2) Antheraxanthin <=> Zeaxanthin. Antheraxanthin + Ascorbate <=> Zeaxanthin + Dehydroascorbate + H2O (R07179, EC 1.23.5.1). Catalysed by violaxanthin de-epoxidase: 101303237.
(3) Zeaxanthin <=> Antheraxanthin. Zeaxanthin + 2 Reduced ferredoxin + 2 H+ + Oxygen <=> Antheraxanthin + 2 Oxidized ferredoxin + H2O (R06946, EC 1.14.15.21). Catalysed by zeaxanthin epoxidase: 101306850.
(4) Antheraxanthin <=> Violaxanthin. Antheraxanthin + 2 Reduced ferredoxin + 2 H+ + Oxygen <=> Violaxanthin + 2 Oxidized ferredoxin + H2O (R06947, EC 1.14.15.21). Catalysed by zeaxanthin epoxidase: 101306850.

Zeaxanthin biosynthesis, lycopene => beta-carotene => zeaxanthin (module M01045, complete in this genome)
(1) Lycopene <=> gamma-Carotene (R05341, EC 5.5.1.19). Catalysed by lycopene beta-cyclase: 101295928.
(2) gamma-Carotene <=> beta-Carotene (R03824, EC 5.5.1.19). Catalysed by lycopene beta-cyclase: 101295928.
(3) beta-Carotene => beta-Cryptoxanthin. beta-Carotene + 2 Reduced ferredoxin + H+ + Oxygen <=> beta-Cryptoxanthin + 2 Oxidized ferredoxin + H2O (R07558, EC 1.14.15.24, 1.14.-.-). Catalysed by beta-carotene 3-hydroxylase: 101291246, 101308227; beta-ring hydroxylase: 101306058.
(4) beta-Cryptoxanthin => Zeaxanthin. beta-Cryptoxanthin + 2 Reduced ferredoxin + H+ + Oxygen <=> Zeaxanthin + 2 Oxidized ferredoxin + H2O (R07559, EC 1.14.15.24, 1.14.-.-). Catalysed by beta-carotene 3-hydroxylase: 101291246, 101308227; beta-ring hydroxylase: 101306058.

Serine biosynthesis, glycerate-3P => serine (module M00020, complete in this genome)
(1) 3-Phospho-D-glycerate <=> 3-Phosphonooxypyruvate. 3-Phospho-D-glycerate + NAD+ <=> 3-Phosphonooxypyruvate + NADH + H+ (R01513, EC 1.1.1.95). Catalysed by D-3-phosphoglycerate dehydrogenase / 2-oxoglutarate reductase: 101310343, 101310914.
(2) 3-Phosphonooxypyruvate <=> O-Phospho-L-serine. O-Phospho-L-serine + 2-Oxoglutarate <=> 3-Phosphonooxypyruvate + L-Glutamate (R04173, EC 2.6.1.52). Catalysed by phosphoserine aminotransferase: 101302583.
(3) O-Phospho-L-serine <=> L-Serine. O-Phospho-L-serine + H2O <=> L-Serine + Orthophosphate (R00582, EC 3.1.3.3). Catalysed by phosphoserine phosphatase: 101312729.

GABA (gamma-Aminobutyrate) shunt (module M00027, complete in this genome)
(1) L-Glutamate <=> 4-Aminobutanoate. L-Glutamate <=> 4-Aminobutanoate + CO2 (R00261, EC 4.1.1.15). Catalysed by glutamate decarboxylase: 101294758, 101297585, 101300439.
(2) 4-Aminobutanoate <=> Succinate semialdehyde. 4-Aminobutanoate + Pyruvate <=> Succinate semialdehyde + L-Alanine (R10178, EC 2.6.1.96). Catalysed by 4-aminobutyrate---pyruvate transaminase: 101306251, 101311407.
(3) Succinate semialdehyde <=> Succinate. Succinate semialdehyde + NAD+ + H2O <=> Succinate + NADH + H+ (R00713, EC 1.2.1.24). Catalysed by succinate-semialdehyde dehydrogenase, mitochondrial: 101300512.

Ethylene biosynthesis, methionine => ethylene (module M00368, complete in this genome)
(1) L-Methionine <=> S-Adenosyl-L-methionine. Reaction R00177 (101291090, 101293695, 101298919, 101313011), as in step 1 of module M00034.
(2) S-Adenosyl-L-methionine <=> 1-Aminocyclopropane-1-carboxylate. S-Adenosyl-L-methionine <=> 1-Aminocyclopropane-1-carboxylate + 5'-Methylthioadenosine (R00179, EC 4.4.1.14). Catalysed by 1-aminocyclopropane-1-carboxylate synthase: 101297773, 101303587, 101313158, 105350288, 105350769; 1-aminocyclopropane-1-carboxylate synthase 1/2/6: 101291920, 101308797.
(3) 1-Aminocyclopropane-1-carboxylate <=> Ethylene. 1-Aminocyclopropane-1-carboxylate + Ascorbate + Oxygen <=> Ethylene + Cyanide ion + Dehydroascorbate + CO2 + 2 H2O (R07214, EC 1.14.17.4). Catalysed by aminocyclopropanecarboxylate oxidase: 101290700, 101291370, 101295098, 101298627, 101306888.

C10-C20 isoprenoid biosynthesis, bacteria (module M00364, complete in this genome)
(1) Dimethylallyl diphosphate + Isopentenyl diphosphate <=> Geranyl diphosphate. Dimethylallyl diphosphate + Isopentenyl diphosphate <=> Diphosphate + Geranyl diphosphate (R01658, EC 2.5.1.1). Catalysed by farnesyl diphosphate synthase: 101300324, 101304363, 101313528; geranylgeranyl diphosphate synthase, type II: 101295340, 101296919; geranyl diphosphate synthase: 101311735.
(2) Geranyl diphosphate + Isopentenyl diphosphate <=> trans,trans-Farnesyl diphosphate. Geranyl diphosphate + Isopentenyl diphosphate <=> Diphosphate + trans,trans-Farnesyl diphosphate (R02003, EC 2.5.1.10). Catalysed by farnesyl diphosphate synthase: 101300324, 101304363, 101313528; geranylgeranyl diphosphate synthase, type II: 101295340, 101296919.
(3) trans,trans-Farnesyl diphosphate + Isopentenyl diphosphate <=> Geranylgeranyl diphosphate. trans,trans-Farnesyl diphosphate + Isopentenyl diphosphate <=> Diphosphate + Geranylgeranyl diphosphate (R02061, EC 2.5.1.29). Catalysed by geranylgeranyl diphosphate synthase, type II: 101295340, 101296919.

Inositol phosphate metabolism, Ins(1,3,4)P3 => phytate (module M00132, complete in this genome)
(1) 1D-myo-Inositol 1,3,4-trisphosphate <=> 1D-myo-Inositol 1,3,4,6-tetrakisphosphate. ATP + 1D-myo-Inositol 1,3,4-trisphosphate <=> ADP + 1D-myo-Inositol 1,3,4,6-tetrakisphosphate (R03429, EC 2.7.1.159). Catalysed by inositol-1,3,4-trisphosphate 5/6-kinase / inositol-tetrakisphosphate 1-kinase: 101292561, 101308465, 101309301, 101312158; inositol-1,3,4-trisphosphate 5/6-kinase: 101304317.
(2) 1D-myo-Inositol 1,3,4,6-tetrakisphosphate <=> 1D-myo-Inositol 1,3,4,5,6-pentakisphosphate. ATP + 1D-myo-Inositol 1,3,4,6-tetrakisphosphate <=> ADP + 1D-myo-Inositol 1,3,4,5,6-pentakisphosphate (R03478, EC 2.7.1.140). Catalysed by inositol-polyphosphate multikinase: 101314526.
(3) 1D-myo-Inositol 1,3,4,5,6-pentakisphosphate <=> Phytic acid. Phytic acid + ADP <=> 1D-myo-Inositol 1,3,4,5,6-pentakisphosphate + ATP (R05202, EC 2.7.1.158). Catalysed by inositol-pentakisphosphate 2-kinase: 101291401.

Proline biosynthesis, glutamate => proline (module M00015, complete in this genome)
(1) L-Glutamate <=> L-Glutamyl 5-phosphate. ATP + L-Glutamate <=> ADP + L-Glutamyl 5-phosphate (R00239, EC 2.7.2.11). Catalysed by delta-1-pyrroline-5-carboxylate synthetase: 101303287, 101307714, 101308126.
(2) L-Glutamyl 5-phosphate <=> L-Glutamate 5-semialdehyde. L-Glutamate 5-semialdehyde + Orthophosphate + NADP+ <=> L-Glutamyl 5-phosphate + NADPH + H+ (R03313, EC 1.2.1.41). Catalysed by delta-1-pyrroline-5-carboxylate synthetase: 101303287, 101307714, 101308126.
(3) L-Glutamate 5-semialdehyde <=> (S)-1-Pyrroline-5-carboxylate. L-Glutamate 5-semialdehyde <=> (S)-1-Pyrroline-5-carboxylate + H2O (R03314). Non-enzymatic.
(4) (S)-1-Pyrroline-5-carboxylate <=> L-Proline. Reaction R01251 (101295638), as in step 3 of module M00972.

Acylglycerol degradation (module M00098, complete in this genome)
(1) Triacylglycerol <=> 1,2-Diacyl-sn-glycerol. Triacylglycerol + H2O <=> 1,2-Diacyl-sn-glycerol + Fatty acid (R02250, EC 3.1.1.3). Catalysed by TAG lipase / steryl ester hydrolase / phospholipase A2 / LPA acyltransferase: 101298727.
(2) 1,2-Diacyl-sn-glycerol <=> 1-Acylglycerol. 1,2-Diacyl-sn-glycerol + H2O <=> 1-Acylglycerol + Fatty acid (R02687, EC 3.1.1.3). Catalysed by TAG lipase / steryl ester hydrolase / phospholipase A2 / LPA acyltransferase: 101298727.
(3) 1-Acylglycerol <=> Glycerol. 1-Acylglycerol + H2O <=> Glycerol + Fatty acid (R01351, EC 3.1.1.23). Catalysed by acylglycerol lipase: 101298223, 101313984, 105350276.

Betaine biosynthesis, choline => betaine (module M00555, complete in this genome)
(1) Choline <=> Betaine aldehyde. Choline + Oxygen + 2 Reduced ferredoxin + 2 H+ <=> Betaine aldehyde + 2 H2O + 2 Oxidized ferredoxin (R07409, EC 1.14.15.7). Catalysed by choline monooxygenase: 101306145.
(2) Betaine aldehyde <=> Betaine. Betaine aldehyde + NAD+ + H2O <=> Betaine + NADH + 2 H+ (R02565, EC 1.2.1.8). Catalysed by betaine-aldehyde dehydrogenase: 101300913; aldehyde dehydrogenase family 7 member A1: 101298824. Alternatively: Betaine aldehyde + NADP+ + H2O <=> Betaine + NADPH + 2 H+ (R02566, EC 1.2.1.8). Catalysed by betaine-aldehyde dehydrogenase: 101300913; aldehyde dehydrogenase family 7 member A1: 101298824.

Assimilatory nitrate reduction, nitrate => ammonia (module M00531, complete in this genome)
(1) Nitrate <=> Nitrite. Nitrite + NAD+ + H2O <=> Nitrate + NADH + H+ (R00794, EC 1.7.1.1, 1.7.1.2). Catalysed by nitrate reductase (NAD(P)H): 101295234. Alternatively: Nitrite + NADP+ + H2O <=> Nitrate + NADPH + H+ (R00796, EC 1.7.1.2, 1.7.1.3). Catalysed by nitrate reductase (NAD(P)H): 101295234.
(2) Nitrite <=> Ammonia. Ammonia + 2 H2O + 6 Oxidized ferredoxin <=> Nitrite + 6 Reduced ferredoxin + 6 H+ (R00790, EC 1.7.7.1). Catalysed by ferredoxin-nitrite reductase: 101293380.

Pectin degradation (module M00081, complete in this genome)
(1) Pectin <=> Pectate. Pectin + n H2O <=> n Methanol + Pectate (R02362, EC 3.1.1.11). Catalysed by pectinesterase: 101291210, 101291528, 101291827, 101292122, 101292205, 101292772, 101293680, 101294778, 101294998, 101295275, 101296228, 101297879, 101297929, 101298219, 101298448, 101298537, 101298722, 101298751, 101299906, 101300386, 101304487, 101306089, 101306186, 101307093, 101308696, 101309577, 101309718, 101310153, 101311026, 101311252, 101313085, 101313376, 105352879, 105353113.
(2) Pectate <=> Digalacturonate. Pectate + H2O <=> Digalacturonate + Pectate (R02360, EC 3.2.1.15). Catalysed by polygalacturonase: 101293028, 101296139, 101296237, 101296519, 101297017, 101297304, 101297579, 101297807, 101298056, 101298095, 101302645, 101302685, 101303072, 101304649, 101304682, 101308325, 101308712, 101309075, 101313046.
(3) Digalacturonate <=> D-Galacturonate. Digalacturonate + H2O <=> 2 D-Galacturonate (R07413, EC 3.2.1.67). Catalysed by galacturan 1,4-alpha-galacturonidase: 101291577, 101291794, 101295197, 101295263, 101296770, 101297522, 101298405, 101299084, 101301145, 101302248, 101302793, 101304194, 101304714, 101305013, 101309590, 101311308, 101312527, 101312989, 101313285, 101315325, 105350095, 105350740, 105350804.

Phosphatidylethanolamine (PE) biosynthesis, ethanolamine => PE (module M00092, complete in this genome)
(1) Ethanolamine <=> Ethanolamine phosphate. ATP + Ethanolamine <=> ADP + Ethanolamine phosphate (R01468, EC 2.7.1.82). Catalysed by ethanolamine kinase: 101303152; choline/ethanolamine kinase: 101307745, 101310742.
(2) Ethanolamine phosphate <=> CDP-ethanolamine. CTP + Ethanolamine phosphate <=> Diphosphate + CDP-ethanolamine (R02038, EC 2.7.7.14). Catalysed by ethanolamine-phosphate cytidylyltransferase: 101292717, 101309733.
(3) CDP-ethanolamine <=> Phosphatidylethanolamine. CDP-ethanolamine + 1,2-Diacyl-sn-glycerol <=> CMP + Phosphatidylethanolamine (R02057, EC 2.7.8.1). Catalysed by ethanolaminephosphotransferase: 101315330.

Arginine biosynthesis, ornithine => arginine (module M00844, complete in this genome)
(1) Carbamoyl phosphate + L-Ornithine <=> L-Citrulline. Carbamoyl phosphate + L-Ornithine <=> Orthophosphate + L-Citrulline (R01398, EC 2.1.3.3). Catalysed by ornithine carbamoyltransferase: 101294332.
(2) L-Citrulline + L-Aspartate <=> N-(L-Arginino)succinate. ATP + L-Citrulline + L-Aspartate <=> AMP + Diphosphate + N-(L-Arginino)succinate (R01954, EC 6.3.4.5). Catalysed by argininosuccinate synthase: 101294471, 101298137, 101303697.
(3) N-(L-Arginino)succinate <=> L-Arginine + Fumarate. N-(L-Arginino)succinate <=> Fumarate + L-Arginine (R01086, EC 4.3.2.1). Catalysed by argininosuccinate lyase: 101312971.

UDP-Xyl/L-Ara biosynthesis, UDP-Glc => UDP-Xyl => UDP-L-Ala (module M00997, complete in this genome)
(1) UDP-glucose <=> UDP-glucuronate. UDP-glucose + H2O + 2 NAD+ <=> UDP-glucuronate + 2 NADH + 2 H+ (R00286, EC 1.1.1.22). Catalysed by UDPglucose 6-dehydrogenase: 101291231, 101291759, 101292899, 101311843, 105350189.
(2) UDP-glucuronate <=> UDP-D-xylose. UDP-glucuronate <=> UDP-D-xylose + CO2 (R01384, EC 4.1.1.35). Catalysed by UDP-glucuronate decarboxylase: 101291964, 101294341, 101294461, 101308244, 101311976; UDP-apiose/xylose synthase: 101301757.
(3) UDP-D-xylose <=> UDP-L-arabinose. UDP-L-arabinose <=> UDP-D-xylose (R01473, EC 5.1.3.5). Catalysed by UDP-arabinose 4-epimerase: 101297122, 101304202.

Sulfoquinovosyldiacylglycerol (SQDG) biosynthesis, glucose-1P => SQDG (module M01048, complete in this genome)
(1) D-Glucose 1-phosphate <=> UDP-glucose. Reaction R00289 (101292634, 101297878, 101297604, 101304420), as in step 1 of module M00854.
(2) UDP-glucose <=> UDP-6-sulfoquinovose. UDP-glucose + Sulfite <=> UDP-6-sulfoquinovose + H2O (R05775, EC 3.13.1.1). Catalysed by UDP-sulfoquinovose synthase: 101311063.
(3) UDP-6-sulfoquinovose + 1,2-Diacyl-sn-glycerol <=> Sulfoquinovosyldiacylglycerol. UDP-6-sulfoquinovose + 1,2-Diacyl-sn-glycerol <=> Sulfoquinovosyldiacylglycerol + UDP (R06867). Catalysed by sulfoquinovosyltransferase: 101312167.

UDP-L-Rha biosynthesis, UDP-Glc => UDP-L-Rha (module M01021, complete in this genome)
(1) UDP-glucose <=> UDP-4-dehydro-6-deoxy-D-glucose. UDP-glucose <=> UDP-4-dehydro-6-deoxy-D-glucose + H2O (R00293, EC 4.2.1.76). Catalysed by UDP-glucose 4,6-dehydratase: 101291504, 101302674, 101311653.
(2) UDP-4-dehydro-6-deoxy-D-glucose <=> UDP-4-keto-rhamnose (R08704, EC 1.1.1.-, 5.1.3.-). Catalysed by 3,5-epimerase/4-reductase: 101295808.
(3) UDP-4-keto-rhamnose <=> UDP-L-rhamnose. UDP-4-keto-rhamnose + NADPH + H+ <=> UDP-L-rhamnose + NADP+ (R08705, EC 1.1.1.-). Catalysed by 3,5-epimerase/4-reductase: 101295808.

UDP-GlcA biosynthesis, myo-inositol => GlcA => UDP-GlcA (module M00994, complete in this genome)
(1) myo-Inositol <=> D-Glucuronate. myo-Inositol + Oxygen <=> D-Glucuronate + H2O (R01184, EC 1.13.99.1). Catalysed by inositol oxygenase: 101293781, 101295239, 101302448, 101304030, 101306622.
(2) D-Glucuronate <=> D-Glucuronate 1-phosphate. ATP + D-Glucuronate <=> ADP + D-Glucuronate 1-phosphate (R01476, EC 2.7.1.43). Catalysed by glucuronokinase: 101309753.
(3) D-Glucuronate 1-phosphate <=> UDP-glucuronate. UTP + D-Glucuronate 1-phosphate <=> Diphosphate + UDP-glucuronate (R01381, EC 2.7.7.64). Catalysed by UDP-sugar pyrophosphorylase: 101297604.

Assimilatory sulfate reduction, plants, sulfate => H2S (module M00987, complete in this genome)
(1) Sulfate <=> Adenylyl sulfate. ATP + Sulfate <=> Diphosphate + Adenylyl sulfate (R00529, EC 2.7.7.4). Catalysed by 3'-phosphoadenosine 5'-phosphosulfate synthase: 101302154, 101312798.
(2) Adenylyl sulfate <=> Sulfite. AMP + Sulfite + Glutathione disulfide <=> Adenylyl sulfate + 2 Glutathione (R05717, EC 1.8.4.9). Catalysed by adenylyl-sulfate reductase (glutathione): 101296464.
(3) Sulfite <=> Hydrogen sulfide. Hydrogen sulfide + 6 Oxidized ferredoxin + 3 H2O <=> Sulfite + 6 Reduced ferredoxin + 6 H+ (R00859, EC 1.8.7.1). Catalysed by sulfite reductase (ferredoxin): 101293064.

Cysteine biosynthesis, serine => cysteine (module M00021, complete in this genome)
(1) L-Serine <=> O-Acetyl-L-serine. L-Serine + Acetyl-CoA <=> O-Acetyl-L-serine + CoA (R00586, EC 2.3.1.30). Catalysed by serine O-acetyltransferase: 101292370, 101303156, 101314983.
(2) O-Acetyl-L-serine + Hydrogen sulfide <=> L-Cysteine. O-Acetyl-L-serine + Hydrogen sulfide <=> L-Cysteine + Acetate (R00897, EC 2.5.1.47). Catalysed by cysteine synthase: 101290963, 101291252, 101291539, 101291839, 101295011, 101304383, 101314147; L-3-cyanoalanine synthase/ cysteine synthase: 101292050.

Polyamine biosynthesis, arginine => ornithine => putrescine (module M00134, complete in this genome)
(1) L-Arginine <=> L-Ornithine. L-Arginine + H2O <=> L-Ornithine + Urea (R00551, EC 3.5.3.1). Catalysed by arginase: 101298933.
(2) L-Ornithine <=> Putrescine. L-Ornithine <=> Putrescine + CO2 (R00670, EC 4.1.1.17). Catalysed by ornithine decarboxylase: 101291015, 101291304, 101291594, 101303321.

Glutathione biosynthesis, glutamate => glutathione (module M00118, complete in this genome)
(1) L-Glutamate <=> gamma-L-Glutamyl-L-cysteine. ATP + L-Glutamate + L-Cysteine <=> ADP + Orthophosphate + gamma-L-Glutamyl-L-cysteine (R00894, EC 6.3.2.2). Catalysed by glutamate---cysteine ligase: 101304382.
(2) gamma-L-Glutamyl-L-cysteine <=> Glutathione. ATP + gamma-L-Glutamyl-L-cysteine + Glycine <=> ADP + Orthophosphate + Glutathione (R00497, EC 6.3.2.3). Catalysed by glutathione synthase: 101305956.

Sphingosine degradation (module M00100, complete in this genome)
(1) Sphingosine <=> Sphingosine 1-phosphate. Sphingosine + ATP <=> Sphingosine 1-phosphate + ADP (R01926, EC 2.7.1.91). Catalysed by sphingosine kinase: 101311446.
(2) Sphingosine 1-phosphate <=> Ethanolamine phosphate. Sphingosine 1-phosphate <=> Ethanolamine phosphate + Hexadecenal (R06516, EC 4.1.2.27). Catalysed by sphinganine-1-phosphate aldolase: 101291202.

Plastoquinone biosynthesis, homogentisate + solanesyl-PP => plastoquinol (module M00933, complete in this genome)
(1) Homogentisate + all-trans-Nonaprenyl diphosphate <=> 2-Methyl-6-solanyl-1,4-benzoquinol. Homogentisate + all-trans-Nonaprenyl diphosphate <=> 2-Methyl-6-solanyl-1,4-benzoquinol + Diphosphate + CO2 (R08782, EC 2.5.1.117). Catalysed by homogentisate solanesyltransferase: 101315076.
(2) 2-Methyl-6-solanyl-1,4-benzoquinol <=> Plastoquinol-9. S-Adenosyl-L-methionine + 2-Methyl-6-solanyl-1,4-benzoquinol <=> S-Adenosyl-L-homocysteine + Plastoquinol-9 (R10709, EC 2.1.1.295). Catalysed by MPBQ/MSBQ methyltransferase: 101303502, 101310277.

UDP-L-Ara biosynthesis, L-Ala => UDP-L-Ala (module M00998, complete in this genome)
(1) L-Arabinose <=> beta-L-Arabinose 1-phosphate. ATP + L-Arabinose <=> ADP + beta-L-Arabinose 1-phosphate (R01754, EC 2.7.1.46). Catalysed by L-arabinokinase: 101314431.
(2) beta-L-Arabinose 1-phosphate <=> UDP-L-arabinose. UTP + beta-L-Arabinose 1-phosphate <=> Diphosphate + UDP-L-arabinose (R03077, EC 2.7.7.64). Catalysed by UDP-sugar pyrophosphorylase: 101297604.

GDP-L-Fuc biosynthesis, GDP-Man => GDP-L-Fuc (module M01016, complete in this genome)
(1) GDP-mannose <=> GDP-4-dehydro-6-deoxy-D-mannose. GDP-mannose <=> GDP-4-dehydro-6-deoxy-D-mannose + H2O (R00888, EC 4.2.1.47). Catalysed by GDPmannose 4,6-dehydratase: 101303359.
(2) GDP-4-dehydro-6-deoxy-D-mannose <=> GDP-L-fucose. GDP-L-fucose + NADP+ <=> GDP-4-dehydro-6-deoxy-D-mannose + NADPH + H+ (R05692, EC 1.1.1.271). Catalysed by GDP-L-fucose synthase: 101303112.

GDP-L-Fuc biosynthesis, L-Fuc => GDP-L-Fuc (module M01001, complete in this genome)
(1) L-Fucose <=> L-Fucose 1-phosphate. ATP + L-Fucose <=> ADP + L-Fucose 1-phosphate (R03161, EC 2.7.1.52). Catalysed by fucokinase / fucose-1-phosphate guanylyltransferase: 101313747.
(2) L-Fucose 1-phosphate <=> GDP-L-fucose. GTP + L-Fucose 1-phosphate <=> Diphosphate + GDP-L-fucose (R01951, EC 2.7.7.30). Catalysed by fucokinase / fucose-1-phosphate guanylyltransferase: 101313747.

Cholesterol biosynthesis, FPP => cholesterol (module M00101, partly present)
(1) trans,trans-Farnesyl diphosphate <=> Presqualene diphosphate. 2 trans,trans-Farnesyl diphosphate <=> Diphosphate + Presqualene diphosphate (R00702, EC 2.5.1.21). Catalysed by farnesyl-diphosphate farnesyltransferase: 101299914.
(2) Presqualene diphosphate <=> Squalene. Presqualene diphosphate + NADPH + H+ <=> Diphosphate + Squalene + NADP+ (R02872, EC 2.5.1.21). Catalysed by farnesyl-diphosphate farnesyltransferase: 101299914.
(3) Squalene <=> (S)-2,3-Epoxysqualene. Squalene + Oxygen + [Reduced NADPH---hemoprotein reductase] <=> (S)-2,3-Epoxysqualene + [Oxidized NADPH---hemoprotein reductase] + H2O (R02874, EC 1.14.14.17). Catalysed by squalene monooxygenase: 101296607, 101297207, 101301827, 101311715, 101312297, 101312586, 101313166, 101313461.
(4) (S)-2,3-Epoxysqualene <=> Lanosterol. Reaction R03199. No gene is listed for this step.
(5) Lanosterol <=> 4,4-Dimethyl-5alpha-cholesta-8,14,24-trien-3beta-ol. Lanosterol + 3 [Reduced NADPH---hemoprotein reductase] + 3 Oxygen <=> 4,4-Dimethyl-5alpha-cholesta-8,14,24-trien-3beta-ol + Formate + 3 [Oxidized NADPH---hemoprotein reductase] + 4 H2O (R05640, EC 1.14.14.154). Catalysed by sterol 14alpha-demethylase: cyp51.
(6) 4,4-Dimethyl-5alpha-cholesta-8,14,24-trien-3beta-ol <=> 14-Demethyllanosterol. 14-Demethyllanosterol + NADP+ <=> 4,4-Dimethyl-5alpha-cholesta-8,14,24-trien-3beta-ol + NADPH + H+ (R05639, EC 1.3.1.70). Catalysed by Delta14-sterol reductase: 101306832.
(7) 14-Demethyllanosterol <=> 4alpha-Methylzymosterol-4-carboxylate. Reaction R07509. No gene is listed for this step.
(8) 4alpha-Methylzymosterol-4-carboxylate <=> 3-Keto-4-methylzymosterol. Reaction R07494. No gene is listed for this step.
(9) 3-Keto-4-methylzymosterol <=> 4alpha-Methylzymosterol. Reaction R07495. No gene is listed for this step.
(10) 4alpha-Methylzymosterol <=> 4alpha-Carboxy-5alpha-cholesta-8,24-dien-3beta-ol. Reaction R12403. No gene is listed for this step.
(11) 4alpha-Carboxy-5alpha-cholesta-8,24-dien-3beta-ol <=> Zymosterone. Reaction R12404. No gene is listed for this step.
(12) Zymosterone <=> Zymosterol. Reaction R12405. No gene is listed for this step.
(13) Zymosterol <=> 5alpha-Cholest-8-en-3beta-ol. Zymosterol + NADPH + H+ <=> 5alpha-Cholest-8-en-3beta-ol + NADP+ (R07498, EC 1.3.1.72). Catalysed by Delta24-sterol reductase: 101295708.
(14) 5alpha-Cholest-8-en-3beta-ol <=> Lathosterol. Lathosterol <=> 5alpha-Cholest-8-en-3beta-ol (R03353, EC 5.3.3.5). Catalysed by cholestenol Delta-isomerase: 101305754.
(15) Lathosterol <=> 7-Dehydrocholesterol. Lathosterol + 2 Ferrocytochrome b5 + Oxygen + 2 H+ <=> 7-Dehydrocholesterol + 2 Ferricytochrome b5 + 2 H2O (R07215, EC 1.14.19.20). Catalysed by Delta7-sterol 5-desaturase: 101292472.
(16) 7-Dehydrocholesterol <=> Cholesterol. Cholesterol + NAD+ <=> 7-Dehydrocholesterol + NADH + H+ (R01451, EC 1.3.1.21). Catalysed by 7-dehydrocholesterol reductase: 101313328. Alternatively: Cholesterol + NADP+ <=> 7-Dehydrocholesterol + NADPH + H+ (R01456, EC 1.3.1.21). Catalysed by 7-dehydrocholesterol reductase: 101313328.

GPI-anchor biosynthesis, core oligosaccharide (module M00065, partly present)
(1) 1-Phosphatidyl-D-myo-inositol <=> (GlcNAc)1 (Ino-P)1. UDP-N-acetyl-D-glucosamine + 1-Phosphatidyl-D-myo-inositol <=> UDP + G00143 (R05916, EC 2.4.1.198). Catalysed by phosphatidylinositol N-acetylglucosaminyltransferase subunit A: 101298350, 101308555; phosphatidylinositol N-acetylglucosaminyltransferase subunit H: 101298059; phosphatidylinositol N-acetylglucosaminyltransferase subunit C: 101299551, 101303847, 101307159; phosphatidylinositol N-acetylglucosaminyltransferase subunit Q: 101299600; phosphatidylinositol N-acetylglucosaminyltransferase subunit P: 101309932, 101310259; dolichol phosphate-mannose biosynthesis regulatory protein: 101298713.
(2) (GlcNAc)1 (Ino-P)1 <=> (GlcN)1 (Ino-P)1. G00143 + H2O <=> G00144 + Acetate (R05917, EC 3.5.1.89). Catalysed by N-acetylglucosaminylphosphatidylinositol deacetylase: 101291478, 101300630, 101303516.
(3) (GlcN)1 (Ino-P)1 <=> (GlcN)1 (Ino(acyl)-P)1. G00144 + Palmitoyl-CoA <=> G00145 + CoA (R05918, EC 2.3.-.-). Catalysed by glucosaminylphosphatidylinositol acyltransferase: 101309935.
(4) (GlcN)1 (Ino(acyl)-P)1 <=> (GlcN)1 (Ino(acyl)-P)1 (Man)1. Dolichyl phosphate D-mannose + G00145 <=> Dolichyl phosphate + G00146 (R05919, EC 2.4.1.-). Catalysed by GPI mannosyltransferase 1 subunit M: 101297206; GPI mannosyltransferase 1 subunit X: 101301784.
(5) (GlcN)1 (Ino(acyl)-P)1 (Man)1 <=> (GlcN)1 (Ino(acyl)-P)1 (Man)2. G00146 + Dolichyl phosphate D-mannose <=> G13128 + Dolichyl phosphate (R12350, EC 2.4.1.-). Catalysed by GPI mannosyltransferase 2: 101308561.
(6) (GlcN)1 (Ino(acyl)-P)1 (Man)2 <=> (GlcN)1 (Ino(acyl)-P)1 (Man)2 (EtN)1 (P)1. G13128 + Phosphatidylethanolamine <=> G00148 + 1,2-Diacyl-sn-glycerol (R12351, EC 2.7.-.-). Catalysed by GPI ethanolamine phosphate transferase 1: 101299667.
(7) (GlcN)1 (Ino(acyl)-P)1 (Man)2 (EtN)1 (P)1 <=> (GlcN)1 (Ino(acyl)-P)1 (Man)3 (EtN)1 (P)1. Dolichyl phosphate D-mannose + G00148 <=> Dolichyl phosphate + G00149 (R05922, EC 2.4.1.-). Catalysed by GPI mannosyltransferase 3: 101309792.
(8) (GlcN)1 (Ino(acyl)-P)1 (Man)3 (EtN)1 (P)1 <=> (GlcN)1 (Ino(acyl)-P)1 (Man)3 (EtN)2 (P)2. Phosphatidylethanolamine + G00149 <=> 1,2-Diacyl-sn-glycerol + G13044 (R08107, EC 2.7.-.-). Catalysed by GPI ethanolamine phosphate transferase 2/3 subunit F: 101297268; GPI ethanolamine phosphate transferase 3 subunit O: 101290759.
(9) (GlcN)1 (Ino(acyl)-P)1 (Man)3 (EtN)2 (P)2 <=> (GlcN)1 (Ino(acyl)-P)1 (Man)3 (EtN)3 (P)3. Phosphatidylethanolamine + G13044 <=> 1,2-Diacyl-sn-glycerol + G13152 (R12702, EC 2.7.-.-). Catalysed by GPI ethanolamine phosphate transferase 2/3 subunit F: 101297268; ethanolamine phosphate transferase 2 subunit G: 101311137.
